Organism: Homo sapiens
Category: Metabolic

Summary:
A triglyceride (TG, triacylglycerol, TAG, or triacylglyceride) is an ester derived from glycerol and three fatty acids. Triglycerides are the main constituents of body fat in humans and other animals, as well as vegetable fat. They are also present in the blood to enable the bidirectional transference of adipose fat and blood glucose from the liver, and are a major component of human skin oils. (Wikipedia) De novo biosynthesis of triglycerides is also known as the phosphatidic acid pathway, and it is mainly associated with the liver and adipose tissue. All membrane-localized enzymes are coloured dark green in the image. First, dihydroxyacetone phosphate (or glycerone phosphate) from glycolysis is used by the cytosolic enzyme glycerol-3-phosphate dehydrogenase [NAD(+)] to synthesize sn-glycerol 3-phosphate. Second, the mitochondrial outer membrane enzyme glycerol-3-phosphate acyltransferase esterifies an acyl-group to the sn-1 position of sn-glycerol 3-phosphate to form 1-acyl-sn-glycerol 3-phosphate (lysophosphatidic acid or LPA). The next three steps are localized to the endoplasmic reticulum membrane. The enzyme 1-acyl-sn-glycerol-3-phosphate acyltransferase converts LPA into phosphatidic acid (1,2-diacyl-sn-glycerol 3-phosphate) by esterifying an acyl-group to the sn-2 position of the glycerol backbone. Next, magnesium-dependent phosphatidate phosphatase catalyzes the conversion of phosphatidic acid into diacylglycerol. Last, the enzyme diacylglycerol O-acyltransferase synthesizes triacylglycerol from diacylglycerol and a fatty acyl-CoA.

Reactions and transport:
1. NADH + Dihydroxyacetone phosphate + Hydrogen Ion => NAD + Glycerol 3-phosphate; catalysed by Glycerol-3-phosphate dehydrogenase [NAD(+)], cytoplasmic (GPD1)
2. Glycerol 3-phosphate + Stearidonoyl-CoA => Coenzyme A + LPA(18:4(6Z,9Z,12Z,15Z)/0:0); catalysed by Glycerol-3-phosphate acyltransferase 1, mitochondrial (GPAM)
3. Arachidonyl-CoA + LPA(18:4(6Z,9Z,12Z,15Z)/0:0) => Coenzyme A + PA(18:4(6Z,9Z,12Z,15Z)/20:4(5Z,8Z,11Z,14Z)); catalysed by 1-acyl-sn-glycerol-3-phosphate acyltransferase alpha (AGPAT1)
4. Water + PA(18:4(6Z,9Z,12Z,15Z)/20:4(5Z,8Z,11Z,14Z)) => DG(18:4(6Z,9Z,12Z,15Z)/20:4(5Z,8Z,11Z,14Z)/0:0) + Phosphate; catalysed by Phosphatidate phosphatase LPIN1 (LPIN1)
5. Docosahexaenoyl-CoA + DG(18:4(6Z,9Z,12Z,15Z)/20:4(5Z,8Z,11Z,14Z)/0:0) => TG(18:4(6Z,9Z,12Z,15Z)/20:4(5Z,8Z,11Z,14Z)/22:6(4Z,7Z,10Z,13Z,16Z,19Z)) + Coenzyme A; catalysed by Diacylglycerol O-acyltransferase 1 (DGAT1)

Linked pathways:
Glycolysis via Dihydroxyacetone phosphate

Proteins:
Glycerol-3-phosphate acyltransferase 1, mitochondrial (GPAM, Q9HCL2); Glycerol-3-phosphate dehydrogenase [NAD(+)], cytoplasmic (GPD1, P21695); 1-acyl-sn-glycerol-3-phosphate acyltransferase alpha (AGPAT1, Q99943); Diacylglycerol O-acyltransferase 1 (DGAT1, O75907); Phosphatidate phosphatase LPIN1 (LPIN1, Q14693)

Metabolites:
Arachidonyl-CoA; Coenzyme A; DG(18:4(6Z,9Z,12Z,15Z)/20:4(5Z,8Z,11Z,14Z)/0:0); Dihydroxyacetone phosphate; Docosahexaenoyl-CoA; Glycerol 3-phosphate; Hydrogen Ion; LPA(18:4(6Z,9Z,12Z,15Z)/0:0); NAD; NADH; PA(18:4(6Z,9Z,12Z,15Z)/20:4(5Z,8Z,11Z,14Z)); Phosphate; Stearidonoyl-CoA; TG(18:4(6Z,9Z,12Z,15Z)/20:4(5Z,8Z,11Z,14Z)/22:6(4Z,7Z,10Z,13Z,16Z,19Z)); Water

References:
PMID 18238778, PMID 21873652, PMID 16214399, PMID 8944226, PMID 24549054, PMID 7772607, PMID 14702039, PMID 17974005

Pathway: De Novo Triacylglycerol Biosynthesis TG(18:4(6Z,9Z,12Z,15Z)/20:4(5Z,8Z,11Z,14Z)/22:6(4Z,7Z,10Z,13Z,16Z,19Z)) (SMP0025857, PW026732)